Exchange and demand reactions in Escherichia coli str. K-12 substr. MG1655 (genome 511145.185)
Subsystem of BiGGr 511145_185, a genome-scale metabolic model of Escherichia coli str. K-12 substr. MG1655 (genome 511145.185). It holds 337 reactions.

Boundary reactions, extracellular space, both ways: hydrogenphosphate; carbon dioxide; iron(3+); hydron; manganese(2+); iron(2+); D-glucopyranose; zinc(2+); magnesium(2+); cob(I)alamin(1-); calcium(2+); nickel(2+); copper(2+); selenate; cobalt(2+); water; molybdate; sulfate; ammonium; potassium(1+); sodium(1+); chloride; dioxygen; tungstate; selenite(2-).
Boundary reactions, extracellular space, leaves the system: L-methionine; L-methionine (S)-S-oxide; N-acetyl-D-glucosamine; cellobiose; (R)-carnitine; hypoxanthine; L-isoleucine zwitterion; choline; (S)-lactate; L-leucine zwitterion; D-gluconate; nitrate; L-ornithinium(1+); L-glutamine; L-proline; glycerol; D-mannopyranose; adenine; gamma-aminobutyric acid; acetate; 2-oxoglutarate(2-); L-alanine; L-argininium(1+); L-aspartate(1-); pyruvate; succinate(2-); thymidine; D-ribofuranose; L-tyrosine; cytidine; 2'-deoxycytidine; fumarate(2-); D-glucitol; L-glutamate(1-); guanine; biotinate; 1,4-butanediammonium; spermidine(3+); thymine; xanthosine; 1-(5-hydroxy-2-oxo-2,3-dihydroimidazol-4-yl)urea; uracil; L-valine zwitterion; 7H-xanthine; 2'-deoxyguanosine; aldehydo-L-arabinose; beta-D-fructofuranose; alpha-D-galactose; D-xylopyranose; 2'-deoxyuridine; formate; glycine; dihydrogen; L-lysinium(1+); L-serine; thiamine(1+); L-tryptophan zwitterion; 2'-deoxyinosine; FMN; glutathione disulfide(2-); trimethylamine N-oxide; acetaldehyde; melibiose; sucrose; alpha,alpha-trehalose; palmitoleate; (R)-lactate; myristoleate; hydrogen sulfide; glutathionate(1-); meso-2,6-diaminopimelic acid dizwitterion; N-acetyl-beta-neuraminate; adenosine 5'-monophosphate(2-); dihydroxyacetone; alpha-L-fucose; D-Methionine; L-tartrate(2-); taurine; Maltopentaose; D-glyceraldehyde; D-glucopyranuronate; NMN(-); carbamimidic acid; beta-D-fructofuranose 6-phosphate(2-); L-rhamnopyranose; tetradecanoate; glycolate; D-glucopyranose 6-phosphate(2-); 2-dehydro-3-deoxy-D-gluconate; S-methyl-L-methionine; galactarate(2-); L-idonate; 3H-indole; trans-3-coumarate; acetoacetate; N-acetyl-D-mannosamine; aldehydo-D-galacturonate; adenosine; inosine; sn-glycerol 3-phosphate(2-); butyrate; lactose; octadecanoate; nicotinate; 2'-deoxyadenosine; D-serine; alpha-D-glucosamine 6-phosphate(1-); cadaverine(2+); oleate; cyanate; D-galactonate; glycine betaine; sulfite; L-ascorbic acid; beta-alanine; agmatinium(2+); myo-inositol hexakisphosphate(12-); hydrogenphosphite; hexanoate; L-lyxopyranose; N-Acetylmuramate; decanoate; aldehydo-D-allose; octanoate; 4-(trimethylammonio)butanoate; L-xylulose; GDP(3-); GTP(4-); trimethylammonium; D-fructofuranuronate; Maltotriose; cobinamide; Aerobactin; Coprogen; methane; cobamamide; propionate; nitric oxide; Flavin adenine dinucleotide oxidized; methanol; Fe(III)dicitrate; Fe(III)hydroxamate; Ferrichrome; Fe-enterobactin; Generic ferrioxamine-Fe-III; 3'-AMP(2-); guanosine 3'-monophosphate(2-); 3'-UMP(2-); D-glycerate; (enterobacterial common antigen)x4 core oligosaccharide lipid A.
Boundary reactions, extracellular space, leaves the system: (R)-malate(2-); mercury(2+); ferroheme b(2-); methanesulfonate; 2',3'-cyclic AMP(1-); 2',3'-cyclic GMP(1-); 2',3'-cyclic UMP(1-); sulfonatoacetate; butane-1-sulfonate; ethanesulfonate; tyraminium; IMP(2-); Fe(III)hydoxamate, unloaded; 2,3-diaminopropionate; cadmium(2+); enterobactin; Ferrichrome minus Fe(III); L-cysteinylglycine zwitterion; N,N'-diacetylchitobiose; guanosine 5'-monophosphate(2-); hydrogen peroxide; uridine 5'-monophosphate(2-); pyridoxaminium(1+); fructosyllysine(1+); Phosphoethanolamine KDO(2)-lipid (A); Hepta-acylated core oligosaccharide lipid A (E. coli); ethanolaminium(1+); hexadecanoate; D-glucarate(2-); D-alanine; D-mannitol; maltose; (R)-pantothenate; L-asparagine; citrate(3-); (S)-malate(2-); nitrite; 2-ammonio-2-deoxy-D-glucopyranose; myo-inositol; L-phenylalanine zwitterion; L-threonine zwitterion; uridine; dodecanoate; D-ribofuranose 5-phosphate(2-); glycerol 2-phosphate(2-); Hepta-acylated KDO(2)-lipid (A); cytidine 5'-monophosphate(2-); Maltohexaose; cytosine; ethanol; glycerophosphatidylethanolamine; phenylacetaldehyde; L-histidine zwitterion; dimethyl sulfoxide; (S)-propane-1,2-diol; 3-phenylpropionate; N-acetyl-alpha-D-glucosamine 1-phosphate(2-); galactitol; 1-phosphonato-alpha-D-glucuronate(3-); O-phosphonato-L-threonine(2-); formaldehyde; pyridoxine; N-acetyl-alpha-D-galactosamine; sulfur dioxide; dimethyl sulfide; N-acetyl-alpha-D-galactosamine 1-phosphate(2-); hydrogen cyanide; O(4)-phosphonatotyrosine(2-); UDP-N-acetyl-alpha-D-glucosamine(2-); UDP-N-acetyl-alpha-D-galactosamine(2-); UDP-alpha-D-glucose(2-); UDP-alpha-D-galactose(2-); UDP-alpha-D-glucuronate(3-); 1,4-alpha-D-glucan; O-phosphonato-L-serine(2-); 5'-xanthylate(2-); 2'-deoxyadenosine 5'-monophosphate(2-); 2'-deoxyinosine 5'-phosphate(2-); isethionate; arsenite(3-); thiocyanate; Ferric 2,3-dihydroxybenzoylserine; Ferroxamine minus Fe(3); choline alfoscerate; sn-glycero-3-phosphoglycerol(1-); 1-(sn-glycero-3-O-phosphonato)-1D-myo-inositol; sn-glycero-3-phosphoserine(1-); 2-phenylethanaminium; 3,4-dihydroxyphenylacetaldehyde; L-cysteine zwitterion; guanosine; orotate; 2-(alpha-D-mannosyl)-D-glycerate; L-methionine (R)-S-oxide; 2'-deoxyguanosine 5'-monophosphate(2-); (4-hydroxyphenyl)acetaldehyde; 3-(3-hydroxyphenyl)propanoate; alpha-D-mannose 6-phosphate(2-); Thiosulfate; dinitrogen oxide; Maltotetraose; D-alanyl-D-alanine zwitterion; dTMP(2-); (R)-lipoic acid; pyridoxal; D-glucopyranose 1-phosphate(2-); L-prolinylglycine zwitterion; beta-D-galactose; dUMP(2-); (R)-propane-1,2-diol; superoxide; alpha-D-galactose 1-phosphate(2-); 2'-deoxycytosine 5'-monophosphate(2-); 2',3'-cyclic CMP(1-); 3'-CMP(2-); 7H-purine-2,6,8-triol; shikimate; Coprogen unloaded (no Fe(III)); silver(1+); D-cysteine zwitterion; O-acetyl-L-serine; copper(1+); aerobactinate(3-); dopaminium(1+); D-tartrate(2-); L-galactonate; L-homoserine; (S)-carnitine; L-alanine-D-glutamate-meso-2,6-diaminoheptanedioate-D-alanine; 5-dehydro-D-gluconate; L-alanine-D-glutamate-meso-2,6-diaminoheptanedioate; psicosyllysine(1+); N-Acetyl-D-glucosamine(anhydrous)N-Acetylmuramic acid; propanal; L-alanyl-D-glutamate(1-); S-methyl-5-thio-D-ribofuranose; L-alanyl-L-glutamate(1-); tetracycline zwitterion; minocycline zwitterion; hydroquinone O-beta-D-glucopyranoside; D-xylonate; (2R,4S)-2-methyltetrahydrofuran-2,3,3,4-tetrol; doxorubicin; 3-sulfopropanediol(1-); caesium(1+); Fusidic acid; methylphosphonate(1-); chloramphenicol; novobiocin; 2-deoxy-D-glucopyranose.
Boundary reactions, extracellular space, leaves the system: 6-sulfo-alpha-D-quinovose(1-); N-(4-aminobenzoyl)-L-glutamate; rifampicin; 1-O-methyl-Beta-D-glucuronate; (-)-quinic acid; 3-hydroxypropionate.
Boundary reactions, cytosol, leaves the system: S-adenosyl-4-methylthio-2-oxobutanoate; 5-deoxy-D-ribose; oxamate; ammonioacetaldehyde; p-cresol; (2R,4S)-2-methyltetrahydrofuran-2,3,3,4-tetrol.